One subsystem of 1196190.3 (emmamglass/PATHGENN), a genome-scale metabolic model of Listeria monocytogenes serotype 1/2a str. 10-1047: 11 reactions and 15 genes.
The model file names no subsystems; reactions are grouped by the subsystem or pathway that their identifiers have in BiGG, VMH, KEGG or MetaCyc, so a group may be only a fragment of its pathway.
Gene identifiers with a prefix, such as liv:LIV_1702, appear to be sequence matches in KEGG and can belong to other species.

1. scyllo-inositol:NADP+ oxidoreductase, EC 1.1.1.-, 1.1.1.371
   scyllo-Inositol + NADP <=> 2-Inosose + NADPH + H+  (cytosol)
   Genes: liv:LIV_1702 or chit:FW415_06790 or lmn:LM5578_2362 or bco:Bcell_0482

2. 2,4,6/3,5-Pentahydroxycyclohexanone hydro-lyase, EC 4.2.1.44
   2-Inosose => DKDI + H2O  (cytosol)
   Genes: eav:EH197_20120 or lha:LHA_0081

3. 2,4,6/3,5-pentahydroxycyclohexanone 2-isomerase, EC 5.3.99.-, 5.3.99.11
   (2R,3R,4S,5S,6R)-2,3,4,5,6-pentahydroxycyclohexanone <=> 2-Inosose  (cytosol)
   Genes: bami:KSO_000740

4. Scyllo-Inositol:Nad+ Oxidoreductase, EC 1.1.1.-, 1.1.1.370
   scyllo-Inositol + NAD <=> NADH + H+ + 2-Inosose  (cytosol)
   Genes: bkw:BkAM31D_22510

5. 1D-myo-Inositol 1-phosphate phosphohydrolase, EC 3.1.3.25
   Inositol 1-phosphate + H2O => L-Inositol + Phosphate  (cytosol)
   Genes: eat:EAT1b_2794 or lmn:LM5578_1149

6. 1D-myo-Inositol 4-phosphate phosphohydrolase, EC 3.1.3.25
   Inositol 4-phosphate + H2O => Phosphate + L-Inositol  (cytosol)
   Genes: eat:EAT1b_2794 or lmn:LM5578_1149

7. 5-Deoxy-Glucuranate Isomerase, EC 5.3.1.-
   5-Deoxy glucuronic acid <=> DKH  (cytosol)
   Genes: lmn:LM5578_0418

8. D-Chiro-Inositol:Nad+ Oxidoreductase, EC 1.1.1.18, 1.1.1.369
   (+)-chiro-inositol + NAD <=> (2R,3R,4S,5S,6R)-2,3,4,5,6-pentahydroxycyclohexanone + NADH + H+  (cytosol)
   Genes: rbz:B9057_15570

9. ATP:5-dehydro-2-deoxy-D-gluconate 6-phosphotransferase, EC 2.7.1.92
   5-Dehydro-2-deoxy-D-gluconate + ATP <=> ADP + H+ + DKHP  (cytosol)
   Genes: lmn:LM5578_0419

10. 2-Deoxy-5-Keto-D-Gluconic Acid 6-Phosphate Dihydroxyacetone Phosphate-Lyase, EC 4.1.2.29
   DKHP <=> Glycerone-phosphate + 3-Oxopropanoate  (cytosol)
   Genes: lmo:lmo2556

11. 3D-(3,5/4)-Trihydroxycyclohexane-1,2-Dione Acylhydrolase (Decyclizing), EC 3.7.1.-, 3.7.1.22
   H+ + 5-Deoxy glucuronic acid => H2O + DKDI  (cytosol)
   Genes: lmn:LM5578_0420

Subsystem: Inositol phosphate metabolism